One subsystem of 1496.5985.PATRIC.KEGGprot.bhi (csbl/cdifficile_diet_interactions), a genome-scale metabolic model of an organism or community that the file does not name: 3 reactions and 3 genes.
The model file names no subsystems; reactions are grouped by the subsystem or pathway that their identifiers have in BiGG, VMH, KEGG or MetaCyc, so a group may be only a fragment of its pathway.
Identifiers like pla:Plav_2252 are KEGG genes, often of other species, which seem to stand in for this genome's matching genes.

- 5-Fluoromuconolactone + H2O <=> F- + 2 H+ + Maleylacetate in the cytosol. 5-fluoromuconolactone lactonohydrolase (EC 3.1.1.45), encoded by pla:Plav_2252 or mgy:MGMSRv2__3679.
- 4-Fluoromuconolactone + H2O <=> 2 H+ + F- + Maleylacetate in the cytosol. 4-fluoromuconolactone lactonohydrolase (EC 3.1.1.45), encoded by pla:Plav_2252 or mgy:MGMSRv2__3679.
- 4-Fluoromuconolactone => 3-Fluoro-cis,cis-muconate + H+ in the cytosol. 4-fluoromuconolactone lyase (decyclizing) (EC 5.5.1.1), encoded by bkw:BkAM31D_16425.

Genes: pla:Plav_2252, mgy:MGMSRv2__3679, bkw:BkAM31D_16425

Subsystem: Fluorobenzoate degradation